Valine, leucine and isoleucine degradation in an organism or community that the file does not name
Subsystem of gapfilled_cpd10516_c0 (C-CoMP-STC/GEM-mit1002), a genome-scale metabolic model of an organism or community that the file does not name. It holds 23 reactions and 19 genes.
The model file names no subsystems; reactions are grouped by the subsystem or pathway that their identifiers have in BiGG, VMH, KEGG or MetaCyc, so a group may be only a fragment of its pathway.

- NAD + 2-methyl-3-hydroxy-butyryl-CoA <-> NADH + H+ + 2-Methylacetoacetyl-CoA in the cytosol. (2S,3S)-3-hydroxy-2-methylbutanoyl-CoA:NAD+ oxidoreductase (EC 1.1.1.178, 1.1.1.35), encoded by 1681 or 1248 or 555.
- Acetyl-CoA + Propionyl-CoA <-> CoA + 2-Methylacetoacetyl-CoA in the cytosol. acetyl-CoA:propanoyl-CoA 2-C-acetyltransferase (EC 2.3.1.16, 2.3.1.9), encoded by 1682 or 554 or 1247.
- Dihydrolipoamide + Isobutyryl-CoA <-> CoA + S-(2-Methylpropionyl)-dihydrolipoamide in the cytosol. 2-methylpropanoyl-CoA:enzyme N6-(dihydrolipoyl)lysine S-(2-methylpropanoyl)transferase (EC 2.3.1.168), encoded by 1935.
- Lipoamide + 2-Methyl-1-hydroxypropyl-TPP <-> TPP + S-(2-Methylpropionyl)-dihydrolipoamide in the cytosol. rxn07431 (EC 1.2.4.4), encoded by 1934 and 1933.
- TPP + H+ + 3MOP -> CO2 + 2-Methyl-1-hydroxybutyl-TPP in the cytosol. rxn07434 (EC 1.2.4.4), encoded by 1934 and 1933.
- Lipoamide + 2-Methyl-1-hydroxybutyl-TPP <-> TPP + S-(2-Methylbutanoyl)-dihydrolipoamide-E in the cytosol. rxn07435 (EC 1.2.4.4), encoded by 1934 and 1933.
- Lipoamide + 3-Methyl-1-hydroxybutyl-TPP <-> TPP + S-(3-Methylbutanoyl)-dihydrolipoamide-E in the cytosol. rxn07433 (EC 1.2.4.4), encoded by 1934 and 1933.
- TPP + H+ + 3-Methyl-2-oxobutanoate -> CO2 + 2-Methyl-1-hydroxypropyl-TPP in the cytosol. rxn07430 (EC 1.2.4.4), encoded by 1934 and 1933.
- TPP + H+ + 4MOP -> CO2 + 3-Methyl-1-hydroxybutyl-TPP in the cytosol. rxn07432 (EC 1.2.4.4), encoded by 1934 and 1933.
- Dihydrolipoamide + Isovaleryl-CoA <-> CoA + S-(3-Methylbutanoyl)-dihydrolipoamide-E in the cytosol. 3-methylbutanoyl-CoA:enzyme N6-(dihydrolipoyl)lysine S-(3-methylbutanoyl)transferase (EC 2.3.1.168), encoded by 1935.
- Dihydrolipoamide + 2-Methylbutyryl-CoA <-> CoA + S-(2-Methylbutanoyl)-dihydrolipoamide-E in the cytosol. (S)-2-methylbutanoyl-CoA:enzyme N6-(dihydrolipoyl)lysine S-(2-methylbutanoyl)transferase (EC 2.3.1.168), encoded by 1935.
- HMG-CoA <-> H2O + 3-Methylglutaconyl-CoA in the cytosol. (S)-3-Hydroxy-3-methylglutaryl-CoA hydro-lyase (trans-3-methylglutaconyl-CoA-forming) (EC 4.2.1.18), encoded by 1603.
- 2-Oxoglutarate + L-Isoleucine <-> L-Glutamate + 3MOP in the cytosol. L-Isoleucine:2-oxoglutarate aminotransferase (EC 2.6.1.42), encoded by 359.
- 2-Oxoglutarate + L-Valine <-> L-Glutamate + 3-Methyl-2-oxobutanoate in the cytosol. L-Valine:2-oxoglutarate aminotransferase (EC 2.6.1.42, 2.6.1.6), encoded by 359.
- 2-Oxoglutarate + L-Leucine <-> L-Glutamate + 4MOP in the cytosol. L-Leucine:2-oxoglutarate aminotransferase (EC 2.6.1.42, 2.6.1.6, 2.6.1.67), encoded by 359.
- H2O + NAD + L-Leucine <-> NADH + NH3 + H+ + 4MOP in the cytosol. L-leucine:NAD+ oxidoreductase(deaminating) (EC 1.4.1.9), encoded by 1120.
- H2O + NAD + L-Valine <-> NADH + NH3 + H+ + 3-Methyl-2-oxobutanoate in the cytosol. L-Valine:NAD+ oxidoreductase(deaminating) (EC 1.4.1.-, 1.4.1.23, 1.4.1.9), encoded by 1120.
- H2O + Methacrylyl-CoA <-> (S)-3-Hydroxyisobutyryl-CoA in the cytosol. (S)-3-Hydroxyisobutyryl-CoA hydro-lyase (EC 4.2.1.17), encoded by 1273 or 555 or 2174 or 1681 or 1248 or 2481.
- H2O + (S)-3-Hydroxyisobutyryl-CoA -> CoA + H+ + 3-Hydroxyisobutyrate in the cytosol. (S)-3-Hydroxyisobutyryl-CoA hydrolase (EC 3.1.2.4), encoded by 1900.
- 2-methyl-3-hydroxy-butyryl-CoA <-> H2O + Tiglyl-CoA in the cytosol. (2S,3S)-3-Hydroxy-2-methylbutanoyl-CoA hydro-liase (EC 4.2.1.17), encoded by 1273 or 555 or 2174 or 1681 or 1248 or 2481.
- FADH2 + Dimethylacryloyl-CoA -> FAD + H+ + Isovaleryl-CoA in the cytosol. 3-Methylbutanoyl-CoA:(acceptor) 2,3-oxidoreductase (EC 1.3.8.4, 1.3.99.10, 1.3.99.3), encoded by 1605.
- ATP + H2CO3 + Dimethylacryloyl-CoA -> ADP + Phosphate + H+ + 3-Methylglutaconyl-CoA in the cytosol. 3-Methylcrotonoyl-CoA:carbon-dioxide ligase (ADP-forming) (EC 6.4.1.4), encoded by 1604 or 1602.
- ATP + Propionyl-CoA + H2CO3 -> ADP + Phosphate + H+ + D-methylmalonyl-CoA in the cytosol. Propanoyl-CoA:carbon-dioxide ligase (ADP-forming) (EC 6.4.1.3), no gene assigned.